One subsystem of 1496.2547.PATRIC.KEGGprot.bhi (csbl/cdifficile_diet_interactions), a genome-scale metabolic model of an organism or community that the file does not name: 3 reactions and 4 genes.
The model file names no subsystems; reactions are grouped by the subsystem or pathway that their identifiers have in BiGG, VMH, KEGG or MetaCyc, so a group may be only a fragment of its pathway.
Identifiers like cdf:CD630_07330 are KEGG genes, often of other species, which seem to stand in for this genome's matching genes.

- ATP + (R)-Lipoic acid => PPi + Lipoyl-AMP in the cytosol. ATP:lipoate adenylyltransferase (EC 2.7.7.63), encoded by cdf:CD630_07330 or cdc:CD196_0047 or cdc:CD196_1577.
- Lipoyl-AMP + Apoprotein <=> Protein N6-(lipoyl)lysine + AMP + 2 H+ in the cytosol. rxn07585 (EC 2.7.7.63), encoded by cdf:CD630_07330 or cdc:CD196_0047 or cdc:CD196_1577.
- Apoprotein + Octanoyl-ACP <=> Protein N6-(octanoyl)lysine + H+ + ACP in the cytosol. octanoyl-[acp]:protein N6-octanoyltransferase (EC 2.3.1.181), encoded by bdo:EL88_08185.

Subsystem: Lipoic acid metabolism